The Consensus Genome-Scale Metabolic Model of Yeast (hongzhonglu/digital_cell_course): Ubiquinone and other terpenoid-quinone biosynthesis
Organism: Saccharomyces cerevisiae S288C
4 reactions and 1 gene.

1. 4-hydroxybenzoate formation (r_0070)
   4-hydroxybenzoyl-CoA + H2O → 4-hydroxybenzoate + CoA + H+  (mitochondrion)
   Evidence: PMID 11583838
   KEGG R01301; MetaNetX MNXR95011

2. geranylgeranyltranstransferase (r_0461)
   geranylgeranyl diphosphate + isopentenyl diphosphate → diphosphate + pentaprenyl diphosphate  (cytoplasm)
   Evidence: PMID 15792955
   KEGG R07475; MetaNetX MNXR100137

3. chorismate pyruvate lyase (r_1685)
   chorismate → 4-hydroxybenzoate + pyruvate  (cytoplasm)
   KEGG R01302; MetaNetX MNXR96711

4. NADPH2:quinone oxidoreductase (r_4158), EC 1.6.5.5
   H+ + NADPH + 2 quinone ⇌ NADP(+) + 2 1,4-benzosemiquinone  (cytoplasm)
   Genes: ZTA1
   KEGG R02364; MetaNetX MNXR107466
   Note: added after new annotation (PR #142)